One subsystem of recon3d_qflux_pre190612 (kemplab/FBA-pipeline), a genome-scale metabolic model of Homo sapiens: 1146 reactions and 94 genes (part 8 of 8).

- NAD+ + 3-Hydroxynonadecanoyl Coenzyme A => H+ + NADH + 3-Oxononadecanoyl Coenzyme A in the mitochondrion. 3-Hydroxyacyl Coenzyme A Dehydrogenase (EC 1.1.1.35, 1.1.1.211), encoded by (HSD17B10) or (HADHA) or (HADH).
- CoA + 3-Oxononadecanoyl Coenzyme A => Acetyl Coenzyme A + Heptadecanoyl Coenzyme A in the mitochondrion. Acetyl Coenzyme A C-Acyltransferase (EC 2.3.1.16, 1.1.1.211), encoded by (ACAA2) or (HADHA) or (HADHB).
- FAD + Docosenoyl Coenzyme A => FADH2 + Trans,Cis-2,13-Docosadienoyl Coenzyme A in the mitochondrion. Medium-Chain Acyl Coenzyme A Dehydrogenase (EC 1.3.8.7, 1.3.8.8, 1.3.8.9, 1.3.99.-), encoded by (ACAD9) or (ACADL) or (ACADM) or (ACADVL).
- H2O + Trans,Cis-2,13-Docosadienoyl Coenzyme A => 3(S)-Hydroxy-13Cis-Docosenoyl Coenzyme A in the mitochondrion. Enoyl Coenzyme A Hydratase (EC 4.2.1.17), encoded by (ECHS1) or (HADHA).
- NAD+ + 3(S)-Hydroxy-13Cis-Docosenoyl Coenzyme A => H+ + NADH + 3-Oxo-13Cis-Docosenoyl Coenzyme A in the mitochondrion. 3-Hydroxyacyl Coenzyme A Dehydrogenase (EC 1.1.1.35, 1.1.1.211), encoded by (HSD17B10) or (HADHA) or (HADH).
- CoA + 3-Oxo-13Cis-Docosenoyl Coenzyme A => Acetyl Coenzyme A + 11Z-Eicosenoyl Coenzyme A in the mitochondrion. Acetyl Coenzyme A C-Acyltransferase (EC 2.3.1.16, 1.1.1.211), encoded by (ACAA2) or (HADHA) or (HADHB).
- FAD + 11Z-Eicosenoyl Coenzyme A => FADH2 + Trans,Cis-2,11-Eicosadienoyl Coenzyme A in the mitochondrion. Medium-Chain Acyl Coenzyme A Dehydrogenase (EC 1.3.8.7, 1.3.8.8, 1.3.8.9, 1.3.99.-), encoded by (ACAD9) or (ACADL) or (ACADM) or (ACADVL).
- H2O + Trans,Cis-2,11-Eicosadienoyl Coenzyme A => 3(S)-Hydroxy-11-Cis-Eicosenoyl Coenzyme A in the mitochondrion. Enoyl Coenzyme A Hydratase (EC 4.2.1.17), encoded by (ECHS1) or (HADHA).
- NAD+ + 3(S)-Hydroxy-11-Cis-Eicosenoyl Coenzyme A => H+ + NADH + 3-Oxo-11-Cis-Eicosenoyl Coenzyme A in the mitochondrion. 3-Hydroxyacyl Coenzyme A Dehydrogenase (EC 1.1.1.35, 1.1.1.211), encoded by (HSD17B10) or (HADHA) or (HADH).
- CoA + 3-Oxo-11-Cis-Eicosenoyl Coenzyme A => Acetyl Coenzyme A + Octadecenoyl Coenzyme A (N-C18:1 Coenzyme A) in the mitochondrion. Acetyl Coenzyme A C-Acyltransferase (EC 2.3.1.16, 1.1.1.211), encoded by (ACAA2) or (HADHA) or (HADHB).
- FAD + 13Z-Eicosenoyl Coenzyme A => FADH2 + Trans,Cis-2,13-Eicosadienoyl Coenzyme A in the mitochondrion. Medium-Chain Acyl Coenzyme A Dehydrogenase (EC 1.3.8.7, 1.3.8.8, 1.3.8.9, 1.3.99.-), encoded by (ACAD9) or (ACADL) or (ACADM) or (ACADVL).
- H2O + Trans,Cis-2,13-Eicosadienoyl Coenzyme A => 3(S)-Hydroxy-13-Cis-Eicosenoyl Coenzyme A in the mitochondrion. Enoyl Coenzyme A Hydratase (EC 4.2.1.17), encoded by (ECHS1) or (HADHA).
- NAD+ + 3(S)-Hydroxy-13-Cis-Eicosenoyl Coenzyme A => H+ + NADH + 3-Oxo-13-Cis-Eicosenoyl Coenzyme A in the mitochondrion. 3-Hydroxyacyl Coenzyme A Dehydrogenase (EC 1.1.1.35, 1.1.1.211), encoded by (HSD17B10) or (HADHA) or (HADH).
- CoA + 3-Oxo-13-Cis-Eicosenoyl Coenzyme A => Acetyl Coenzyme A + 11Z-Octadecenoyl Coenzyme A in the mitochondrion. Acetyl Coenzyme A C-Acyltransferase (EC 2.3.1.16, 1.1.1.211), encoded by (ACAA2) or (HADHA) or (HADHB).
- FAD + 11Z-Octadecenoyl Coenzyme A => FADH2 + Trans,Cis-Octadeca-2,11-Dienoyl Coenzyme A in the mitochondrion. Medium-Chain Acyl Coenzyme A Dehydrogenase (EC 1.3.8.7, 1.3.8.8, 1.3.8.9, 1.3.99.-), encoded by (ACAD9) or (ACADL) or (ACADM) or (ACADVL).
- H2O + Trans,Cis-Octadeca-2,11-Dienoyl Coenzyme A => (S)-3-Hydroxy-11-Cis-Octadecenoyl Coenzyme A in the mitochondrion. Enoyl Coenzyme A Hydratase (EC 4.2.1.17), encoded by (ECHS1) or (HADHA).
- NAD+ + (S)-3-Hydroxy-11-Cis-Octadecenoyl Coenzyme A => H+ + NADH + 3-Oxo-11-Cis-Octadecenoyl Coenzyme A in the mitochondrion. 3-Hydroxyacyl Coenzyme A Dehydrogenase (EC 1.1.1.35, 1.1.1.211), encoded by (HSD17B10) or (HADHA) or (HADH).
- CoA + 3-Oxo-11-Cis-Octadecenoyl Coenzyme A => Acetyl Coenzyme A + Palmitoleyl Coenzyme A in the mitochondrion. Acetyl Coenzyme A C-Acyltransferase (EC 2.3.1.16, 1.1.1.211), encoded by (ACAA2) or (HADHA) or (HADHB).
- Oxygen + 17Z-Hexacosenoyl Coenzyme A => Hydrogen Peroxide + Trans,Cis-2,17-Hexacosadienoyl Coenzyme A in the peroxisome. Acyl Coenzyme A Oxidase (EC 1.3.3.6), encoded by (ACOX1) or (ACOX3).
- H2O + Trans,Cis-2,17-Hexacosadienoyl Coenzyme A => 3(S)-Hydroxy-Hexacosenoyl Coenzyme A in the peroxisome. Enoyl Coenzyme A Hydratase (EC 4.2.1.17), encoded by EHHADH.
- NAD+ + 3(S)-Hydroxy-Hexacosenoyl Coenzyme A => H+ + NADH + 3-Oxo-Hexacosenoyl Coenzyme A in the peroxisome. 3-Hydroxyacyl Coenzyme A Dehydrogenase (EC 1.1.1.35, 1.1.1.211), encoded by (EHHADH) or (HSD17B4).
- CoA + 3-Oxo-Hexacosenoyl Coenzyme A => Acetyl Coenzyme A + Cis-15-Tetracosenoyl Coenzyme A in the peroxisome. Acetyl Coenzyme A C-Acyltransferase (EC 2.3.1.16), encoded by (ACAA1) or (MYO5B).
- 3 NAD+ + 3 CoA + 3 Oxygen + 3 H2O + Cis-15-Tetracosenoyl Coenzyme A => 3 H+ + 3 NADH + 3 Acetyl Coenzyme A + 3 Hydrogen Peroxide + Octadecenoyl Coenzyme A (N-C18:1 Coenzyme A) in the peroxisome. Beta Oxidation of Long Chain Fatty Acid (EC 4.2.1.74), encoded by (ACAA1) and (ACOX1) and ((EHHADH) or (HSD17B4)). peroxisomal (very long chain FA) - in peroxisome, no fad, 1ste set of beta-ox is by acyl-coa oxidase (passes electrons directly to o2 -> h2o2) c24:1 -> c18:1 - 3 rounds beta-ox 4 step FAO lumped also includes EC 1.1.1.35, 1.1.1.211, 1.3.3.6, 4.2.1.17, 4.2.1.74 NJ
- Oxygen + Octadecenoyl Coenzyme A (N-C18:1 Coenzyme A) => Hydrogen Peroxide + Trans,Cis-Octadeca-2,9-Dienoyl Coenzyme A in the peroxisome. Acyl Coenzyme A Oxidase (EC 1.3.3.6), encoded by (ACOX1) or (ACOX3).
- H2O + Trans,Cis-Octadeca-2,9-Dienoyl Coenzyme A => (S)-3-Hydroxyoleyleoyl Coenzyme A in the peroxisome. Enoyl Coenzyme A Hydratase (EC 4.2.1.17), encoded by EHHADH.
- NAD+ + (S)-3-Hydroxyoleyleoyl Coenzyme A => H+ + NADH + 3-Oxooleoyl Coenzyme A in the peroxisome. 3-Hydroxyacyl Coenzyme A Dehydrogenase (EC 1.1.1.35, 1.1.1.211), encoded by (EHHADH) or (HSD17B4).
- CoA + 3-Oxooleoyl Coenzyme A => Acetyl Coenzyme A + 7Z-Hexadecenoyl Coenzyme A in the peroxisome. Acetyl Coenzyme A C-Acyltransferase (EC 2.3.1.16), encoded by (ACAA1) or (MYO5B).
- Oxygen + 7Z-Hexadecenoyl Coenzyme A => Hydrogen Peroxide + Trans,Cis-Hexadeca-2,7-Dienoyl Coenzyme A in the peroxisome. Acyl Coenzyme A Oxidase (EC 1.3.3.6), encoded by (ACOX1) or (ACOX3).
- H2O + Trans,Cis-Hexadeca-2,7-Dienoyl Coenzyme A => (S)-3-Hydroxy-7-Hexadecenoyl Coenzyme A in the peroxisome. Enoyl Coenzyme A Hydratase (EC 4.2.1.17), encoded by EHHADH.
- NAD+ + (S)-3-Hydroxy-7-Hexadecenoyl Coenzyme A => H+ + NADH + 3-Oxo-7-Hexadecenoyl Coenzyme A in the peroxisome. 3-Hydroxyacyl Coenzyme A Dehydrogenase (EC 1.1.1.35, 1.1.1.211), encoded by (EHHADH) or (HSD17B4).
- CoA + 3-Oxo-7-Hexadecenoyl Coenzyme A => Acetyl Coenzyme A + 5Z-Tetradecenoyl Coenzyme A in the peroxisome. Acetyl Coenzyme A C-Acyltransferase (EC 2.3.1.16), encoded by (ACAA1) or (MYO5B).
- Oxygen + 5Z-Tetradecenoyl Coenzyme A => Hydrogen Peroxide + Trans,Cis-Myristo-2,5-Dienoyl Coenzyme A in the peroxisome. Acyl Coenzyme A Oxidase (EC 1.3.3.6), encoded by (ACOX1) or (ACOX3).
- H2O + Trans,Cis-Myristo-2,5-Dienoyl Coenzyme A => Cis-(3S)-Hydroxytetradec-5-Enoyl Coenzyme A in the peroxisome. Enoyl Coenzyme A Hydratase (EC 4.2.1.17), encoded by EHHADH.
- NAD+ + Cis-(3S)-Hydroxytetradec-5-Enoyl Coenzyme A => H+ + NADH + 3-Oxomyrist-5-Enoyl Coenzyme A in the peroxisome. 3-Hydroxyacyl Coenzyme A Dehydrogenase (EC 1.1.1.35, 1.1.1.211), encoded by (EHHADH) or (HSD17B4).
- CoA + 3-Oxomyrist-5-Enoyl Coenzyme A => Acetyl Coenzyme A + Cis-Dodec-3-Enoyl Coenzyme A in the peroxisome. Acetyl Coenzyme A C-Acyltransferase (EC 2.3.1.16), encoded by (ACAA1) or (MYO5B).
- Cis-Dodec-3-Enoyl Coenzyme A => Trans-Dodec-2-Enoyl Coenzyme A in the peroxisome. Isomerization (C12:1), Peroxisomal, encoded by (ECI2) or (EHHADH).
- NAD+ + CoA + Oxygen + H2O + Cis-15-Tetracosenoyl Coenzyme A => H+ + NADH + Acetyl Coenzyme A + Hydrogen Peroxide + 13-Docosenoyl Coenzyme A in the peroxisome. Fatty Acid Beta Oxidation (C24:1->C22:1), Peroxisomal, encoded by (EHHADH) and (ACAA1) and (HSD17B4) and (ACOX1). one cycle of peroxisomal beta oxidation
- NAD+ + CoA + Oxygen + H2O + 13-Docosenoyl Coenzyme A => H+ + NADH + Acetyl Coenzyme A + Hydrogen Peroxide + 11-Eicosenoyl Coenzyme A in the peroxisome. Fatty Acid Beta Oxidation (C22:1->C20:1), Peroxisomal, encoded by (EHHADH) and (ACAA1) and (HSD17B4) and (ACOX1). one cycle of peroxisomal beta oxidation
- NAD+ + CoA + Oxygen + H2O + 11-Eicosenoyl Coenzyme A => H+ + NADH + Acetyl Coenzyme A + Hydrogen Peroxide + 9-Octadecenoyl Coenzyme A in the peroxisome. Fatty Acid Beta Xoidation (C20:1->C18:1), Peroxisomal, encoded by (EHHADH) and (ACAA1) and (HSD17B4) and (ACOX1). one cycle of peroxisomal beta oxidation
- NAD+ + CoA + Oxygen + H2O + 9-Octadecenoyl Coenzyme A => H+ + NADH + Acetyl Coenzyme A + Hydrogen Peroxide + 7-Hexadecenoyl Coenzyme A in the peroxisome. Fatty Acid Beta Xoidation (C18:1->C16:1), Peroxisomal, encoded by (EHHADH) and (ACAA1) and (HSD17B4) and (ACOX1).
- NAD+ + CoA + Oxygen + H2O + 7-Hexadecenoyl Coenzyme A => H+ + NADH + Acetyl Coenzyme A + Hydrogen Peroxide + 5-Tetradecenoyl Coenzyme A in the peroxisome. Fatty Acid Beta Xoidation (C16:1->C14:1), Peroxisomal, encoded by (EHHADH) and (ACAA1) and (HSD17B4) and (ACOX1).
- NAD+ + CoA + Oxygen + H2O + 5-Tetradecenoyl Coenzyme A => H+ + NADH + Acetyl Coenzyme A + Hydrogen Peroxide + Cis-Dodec-3-Enoyl Coenzyme A in the peroxisome. Fatty Acid Beta Xoidation (C14:1->C12:1), Peroxisomal, encoded by (EHHADH) and (ACAA1) and (HSD17B4) and (ACOX1).
- Oxygen + Cis-15-Tetracosenoyl Coenzyme A => Hydrogen Peroxide + Trans,Cis-2,15-Tetracosadienoyl Coenzyme A in the peroxisome. Acyl Coenzyme A Oxidase (EC 1.3.3.6), encoded by (ACOX1) or (ACOX3).
- H2O + Trans,Cis-2,15-Tetracosadienoyl Coenzyme A => 3(S)-Hydroxy-Cis-15-Tetracosaenoyl Coenzyme A in the peroxisome. Enoyl Coenzyme A Hydratase (EC 4.2.1.17), encoded by EHHADH.
- NAD+ + 3(S)-Hydroxy-Cis-15-Tetracosaenoyl Coenzyme A => H+ + NADH + 3-Oxo-Cis-15-Tetracosaenoyl Coenzyme A in the peroxisome. 3-Hydroxyacyl Coenzyme A Dehydrogenase (EC 1.1.1.35, 1.1.1.211), encoded by (EHHADH) or (HSD17B4).
- CoA + 3-Oxo-Cis-15-Tetracosaenoyl Coenzyme A => Acetyl Coenzyme A + Docosenoyl Coenzyme A in the peroxisome. Acetyl Coenzyme A C-Acyltransferase (EC 2.3.1.16), encoded by (ACAA1) or (MYO5B).
- Oxygen + Docosenoyl Coenzyme A => Hydrogen Peroxide + Trans,Cis-2,13-Docosadienoyl Coenzyme A in the peroxisome. Acyl Coenzyme A Oxidase (EC 1.3.3.6), encoded by (ACOX1) or (ACOX3).
- H2O + Trans,Cis-2,13-Docosadienoyl Coenzyme A => 3(S)-Hydroxy-13Cis-Docosenoyl Coenzyme A in the peroxisome. Enoyl Coenzyme A Hydratase (EC 4.2.1.17), encoded by EHHADH.
- NAD+ + 3(S)-Hydroxy-13Cis-Docosenoyl Coenzyme A => H+ + NADH + 3-Oxo-13Cis-Docosenoyl Coenzyme A in the peroxisome. 3-Hydroxyacyl Coenzyme A Dehydrogenase (EC 1.1.1.35, 1.1.1.211), encoded by (EHHADH) or (HSD17B4).
- CoA + 3-Oxo-13Cis-Docosenoyl Coenzyme A => Acetyl Coenzyme A + 11Z-Eicosenoyl Coenzyme A in the peroxisome. Acetyl Coenzyme A C-Acyltransferase (EC 2.3.1.16), encoded by (ACAA1) or (MYO5B).
- Oxygen + 11Z-Eicosenoyl Coenzyme A => Hydrogen Peroxide + Trans,Cis-2,11-Eicosadienoyl Coenzyme A in the peroxisome. Acyl Coenzyme A Oxidase (EC 1.3.3.6), encoded by (ACOX1) or (ACOX3).
- H2O + Trans,Cis-2,11-Eicosadienoyl Coenzyme A => 3(S)-Hydroxy-11-Cis-Eicosenoyl Coenzyme A in the peroxisome. Enoyl Coenzyme A Hydratase (EC 4.2.1.17), encoded by EHHADH.
- NAD+ + 3(S)-Hydroxy-11-Cis-Eicosenoyl Coenzyme A => H+ + NADH + 3-Oxo-11-Cis-Eicosenoyl Coenzyme A in the peroxisome. 3-Hydroxyacyl Coenzyme A Dehydrogenase (EC 1.1.1.35, 1.1.1.211), encoded by (EHHADH) or (HSD17B4).
- CoA + 3-Oxo-11-Cis-Eicosenoyl Coenzyme A => Acetyl Coenzyme A + Octadecenoyl Coenzyme A (N-C18:1 Coenzyme A) in the peroxisome. Acetyl Coenzyme A C-Acyltransferase (EC 2.3.1.16), encoded by (ACAA1) or (MYO5B).
- Oxygen + 13Z-Eicosenoyl Coenzyme A => Hydrogen Peroxide + Trans,Cis-2,13-Eicosadienoyl Coenzyme A in the peroxisome. Acyl Coenzyme A Oxidase (EC 1.3.3.6), encoded by (ACOX1) or (ACOX3).
- H2O + Trans,Cis-2,13-Eicosadienoyl Coenzyme A => 3(S)-Hydroxy-13-Cis-Eicosenoyl Coenzyme A in the peroxisome. Enoyl Coenzyme A Hydratase (EC 4.2.1.17), encoded by EHHADH.
- NAD+ + 3(S)-Hydroxy-13-Cis-Eicosenoyl Coenzyme A => H+ + NADH + 3-Oxo-13-Cis-Eicosenoyl Coenzyme A in the peroxisome. 3-Hydroxyacyl Coenzyme A Dehydrogenase (EC 1.1.1.35, 1.1.1.211), encoded by (EHHADH) or (HSD17B4).
- CoA + 3-Oxo-13-Cis-Eicosenoyl Coenzyme A => Acetyl Coenzyme A + 11Z-Octadecenoyl Coenzyme A in the peroxisome. Acetyl Coenzyme A C-Acyltransferase (EC 2.3.1.16), encoded by (ACAA1) or (MYO5B).
- Oxygen + 11Z-Octadecenoyl Coenzyme A => Hydrogen Peroxide + Trans,Cis-Octadeca-2,11-Dienoyl Coenzyme A in the peroxisome. Acyl Coenzyme A Oxidase (EC 1.3.3.6), encoded by (ACOX1) or (ACOX3).
- H2O + Trans,Cis-Octadeca-2,11-Dienoyl Coenzyme A => (S)-3-Hydroxy-11-Cis-Octadecenoyl Coenzyme A in the peroxisome. Enoyl Coenzyme A Hydratase (EC 4.2.1.17), encoded by EHHADH.
- NAD+ + (S)-3-Hydroxy-11-Cis-Octadecenoyl Coenzyme A => H+ + NADH + 3-Oxo-11-Cis-Octadecenoyl Coenzyme A in the peroxisome. 3-Hydroxyacyl Coenzyme A Dehydrogenase (EC 1.1.1.35, 1.1.1.211), encoded by (EHHADH) or (HSD17B4).
- CoA + 3-Oxo-11-Cis-Octadecenoyl Coenzyme A => Acetyl Coenzyme A + Palmitoleyl Coenzyme A in the peroxisome. Acetyl Coenzyme A C-Acyltransferase (EC 2.3.1.16), encoded by (ACAA1) or (MYO5B).
- 7 H2O + 7 NAD+ + 7 CoA + 6 FAD + 10Z-Heptadecenoyl Coenzyme A => 7 H+ + 7 NADH + 7 Acetyl Coenzyme A + Propanoyl Coenzyme A + 6 FADH2 in the mitochondrion. HMR 3396 (EC 1.1.1.35, 1.1.1.211), no gene assigned.
- 7 H2O + 7 NAD+ + 7 CoA + 6 FAD + 9Z-Heptadecenoyl Coenzyme A => 7 H+ + 7 NADH + 7 Acetyl Coenzyme A + Propanoyl Coenzyme A + 6 FADH2 in the mitochondrion. HMR 3397 (EC 2.3.1.16), no gene assigned.
- 6 H2O + 6 NAD+ + 6 CoA + 5 FAD + 9E-Tetradecenoyl Coenzyme A => 6 H+ + 6 NADH + 7 Acetyl Coenzyme A + 5 FADH2 in the mitochondrion. Enoyl Coenzyme A Hydratase (EC 4.2.1.17, 1.1.1.35, 1.1.1.211, 1.3.8.7, 1.3.8.8, 1.3.8.9, 2.3.1.16), encoded by (ACAA2) or (ECHS1) or (ACAD9) or (ACAA1) or (HSD17B10) or (HADHA) or (HADHB) or (HADH) or (ACADL) or (ACADM) or (ACADVL).
- 8 H2O + 8 NAD+ + 8 CoA + 7 FAD + 13Z-Octadecenoyl Coenzyme A => 8 H+ + 8 NADH + 9 Acetyl Coenzyme A + 7 FADH2 in the mitochondrion. Enoyl Coenzyme A Hydratase (EC 4.2.1.17, 1.1.1.35, 1.1.1.211, 1.3.8.7, 1.3.8.8, 1.3.8.9, 2.3.1.16), encoded by (ACAA2) or (ECHS1) or (ACAD9) or (ACAA1) or (HSD17B10) or (HADHA) or (HADHB) or (HADH) or (ACADL) or (ACADM) or (ACADVL).
- 8 H2O + 8 NAD+ + 8 CoA + 7 FAD + 9E-Octadecenoic Acid => 8 H+ + 8 NADH + 9 Acetyl Coenzyme A + 7 FADH2 in the mitochondrion. Enoyl Coenzyme A Hydratase (EC 4.2.1.17, 1.1.1.35, 1.1.1.211, 1.3.8.7, 1.3.8.8, 1.3.8.9, 2.3.1.16), encoded by (ACAA2) or (ECHS1) or (ACAD9) or (ACAA1) or (HSD17B10) or (HADHA) or (HADHB) or (HADH) or (ACADL) or (ACADM) or (ACADVL).
- 8 H2O + 8 NAD+ + 8 CoA + 7 FAD + 7Z-Octadecenoyl Coenzyme A => 8 H+ + 8 NADH + 9 Acetyl Coenzyme A + 7 FADH2 in the mitochondrion. Enoyl Coenzyme A Hydratase (EC 4.2.1.17, 1.1.1.35, 1.1.1.211, 1.3.8.7, 1.3.8.8, 1.3.8.9, 2.3.1.16), encoded by (ACAA2) or (ECHS1) or (ACAD9) or (ACAA1) or (HSD17B10) or (HADHA) or (HADHB) or (HADH) or (ACADL) or (ACADM) or (ACADVL).
- 9 H2O + 9 NAD+ + 9 CoA + 8 FAD + 9Z-Eicosenoyl Coenzyme A => 9 H+ + 9 NADH + 10 Acetyl Coenzyme A + 8 FADH2 in the mitochondrion. Enoyl Coenzyme A Hydratase (EC 4.2.1.17, 1.1.1.35, 1.1.1.211, 1.3.8.7, 1.3.8.8, 1.3.8.9, 2.3.1.16), encoded by (ACAA2) or (ECHS1) or (ACAD9) or (ACAA1) or (HSD17B10) or (HADHA) or (HADHB) or (HADH) or (ACADL) or (ACADM) or (ACADVL).
- 9 H2O + 9 NAD+ + 9 CoA + 7 FAD + 8Z,11Z-Eicosadienoyl Coenzyme A => 9 H+ + 9 NADH + 10 Acetyl Coenzyme A + 7 FADH2 in the mitochondrion. Enoyl Coenzyme A Hydratase (EC 4.2.1.17, 1.1.1.35, 1.1.1.211, 1.3.8.7, 1.3.8.8, 1.3.8.9, 2.3.1.16), encoded by (ACAA2) or (ECHS1) or (ACAD9) or (ACAA1) or (HSD17B10) or (HADHA) or (HADHB) or (HADH) or (ACADL) or (ACADM) or (ACADVL).
- 9 H2O + 9 NAD+ + 9 CoA + 6 FAD + 5Z,8Z,11Z-Eicosatrienoyl Coenzyme A => 9 H+ + 9 NADH + 10 Acetyl Coenzyme A + 6 FADH2 in the mitochondrion. Enoyl Coenzyme A Hydratase (EC 4.2.1.17, 1.1.1.35, 1.1.1.211, 1.3.8.7, 1.3.8.8, 1.3.8.9, 2.3.1.16), encoded by (ACAA2) or (ECHS1) or (ACAD9) or (ACAA1) or (HSD17B10) or (HADHA) or (HADHB) or (HADH) or (ACADL) or (ACADM) or (ACADVL).
- 10 H2O + 10 NAD+ + 10 CoA + 9 FAD + 11Z-Docosenoyl Coenzyme A => 10 H+ + 10 NADH + 11 Acetyl Coenzyme A + 9 FADH2 in the mitochondrion. Enoyl Coenzyme A Hydratase (EC 4.2.1.17, 1.1.1.35, 1.1.1.211, 1.3.8.7, 1.3.8.8, 1.3.8.9, 2.3.1.16), encoded by (ACAA2) or (ECHS1) or (ACAD9) or (ACAA1) or (HSD17B10) or (HADHA) or (HADHB) or (HADH) or (ACADL) or (ACADM) or (ACADVL).
- 9 H2O + 9 NAD+ + 9 CoA + 7 FAD + (11Z,14Z)-Icosadienoyl Coenzyme A => 9 H+ + 9 NADH + 10 Acetyl Coenzyme A + 7 FADH2 in the mitochondrion. Enoyl Coenzyme A Hydratase (EC 4.2.1.17, 1.1.1.35, 1.1.1.211, 1.3.8.7, 1.3.8.8, 1.3.8.9, 2.3.1.16), encoded by (ACAA2) or (ECHS1) or (ACAD9) or (ACAA1) or (HSD17B10) or (HADHA) or (HADHB) or (HADH) or (ACADL) or (ACADM) or (ACADVL).
- 10 H2O + 10 NAD+ + 10 CoA + 8 FAD + 13Z,16Z-Docosadienoyl Coenzyme A => 10 H+ + 10 NADH + 11 Acetyl Coenzyme A + 8 FADH2 in the mitochondrion. Enoyl Coenzyme A Hydratase (EC 4.2.1.17, 1.1.1.35, 1.1.1.211, 1.3.8.7, 1.3.8.8, 1.3.8.9, 2.3.1.16), encoded by (ACAA2) or (ECHS1) or (ACAD9) or (ACAA1) or (HSD17B10) or (HADHA) or (HADHB) or (HADH) or (ACADL) or (ACADM) or (ACADVL).
- 10 H2O + 10 NAD+ + 10 CoA + 7 FAD + 10Z,13Z,16Z-Docosatrienoyl Coenzyme A => 10 H+ + 10 NADH + 11 Acetyl Coenzyme A + 7 FADH2 in the mitochondrion. Enoyl Coenzyme A Hydratase (EC 4.2.1.17, 1.1.1.35, 1.1.1.211, 1.3.8.7, 1.3.8.8, 1.3.8.9, 2.3.1.16), encoded by (ACAA2) or (ECHS1) or (ACAD9) or (ACAA1) or (HSD17B10) or (HADHA) or (HADHB) or (HADH) or (ACADL) or (ACADM) or (ACADVL).
- 9 H2O + 9 NAD+ + 9 CoA + 6 FAD + 11Z,14Z,17Z-Eicosatrienoyl Coenzyme A => 9 H+ + 9 NADH + 10 Acetyl Coenzyme A + 6 FADH2 in the mitochondrion. Enoyl Coenzyme A Hydratase (EC 4.2.1.17, 1.1.1.35, 1.1.1.211, 1.3.8.7, 1.3.8.8, 1.3.8.9, 2.3.1.16), encoded by (ACAA2) or (ECHS1) or (ACAD9) or (ACAA1) or (HSD17B10) or (HADHA) or (HADHB) or (HADH) or (ACADL) or (ACADM) or (ACADVL).
- 10 H2O + 10 NAD+ + 10 CoA + 7 FAD + 13Z,16Z,19Z-Docosatrienoyl Coenzyme A => 10 H+ + 10 NADH + 11 Acetyl Coenzyme A + 7 FADH2 in the mitochondrion. Enoyl Coenzyme A Hydratase (EC 4.2.1.17, 1.1.1.35, 1.1.1.211, 1.3.8.7, 1.3.8.8, 1.3.8.9, 2.3.1.16), encoded by (ACAA2) or (ECHS1) or (ACAD9) or (ACAA1) or (HSD17B10) or (HADHA) or (HADHB) or (HADH) or (ACADL) or (ACADM) or (ACADVL).
- 10 H2O + 10 NAD+ + 10 CoA + 6 FAD + 10Z,13Z,16Z,19Z-Docosatetraenoyl Coenzyme A => 10 H+ + 10 NADH + 11 Acetyl Coenzyme A + 6 FADH2 in the mitochondrion. Enoyl Coenzyme A Hydratase (EC 4.2.1.17, 1.1.1.35, 1.1.1.211, 1.3.8.7, 1.3.8.8, 1.3.8.9, 2.3.1.16), encoded by (ACAA2) or (ECHS1) or (ACAD9) or (ACAA1) or (HSD17B10) or (HADHA) or (HADHB) or (HADH) or (ACADL) or (ACADM) or (ACADVL).
- CoA + 3-Oxomyrist-7-Enoyl Coenzyme A => Acetyl Coenzyme A + Cis-Laur-5-Enoyl Coenzyme A in the mitochondrion. Acetyl Coenzyme A C-Acyltransferase (EC 2.3.1.16, 1.1.1.211), encoded by (ACAA2) or (HADHA) or (HADHB).
- CoA + 3-Oxopalmitoleoyl Coenzyme A => Acetyl Coenzyme A + Cis-Myrist-7-Enoyl Coenzyme A in the mitochondrion. Acetyl Coenzyme A C-Acyltransferase (EC 2.3.1.16, 1.1.1.211), encoded by (ACAA2) or (HADHA) or (HADHB).
- FAD + Cis-Myrist-7-Enoyl Coenzyme A => FADH2 + Trans,Cis-Myristo-2,7-Dienoyl Coenzyme A in the mitochondrion. Medium-Chain Acyl Coenzyme A Dehydrogenase (EC 1.3.8.7, 1.3.8.8, 1.3.8.9, 1.3.99.-), encoded by (ACAD9) or (ACADL) or (ACADM) or (ACADVL).
- FADH2 + Electron Transfer Flavoprotein Oxidized => FAD + Electron Transfer Flavoprotein Reduced in the mitochondrion. Electron Transfer Flavoprotein, encoded by (ETFA) and (ETFB). TV (5/4/05) Voet p.571
- Ubiquinone-10 + Electron Transfer Flavoprotein Reduced => Ubiquinol-10 + Electron Transfer Flavoprotein Oxidized in the mitochondrion. Electron Transfer Flavoprotein-Ubiquinone Oxidoreductase (EC 1.5.5.1), encoded by ETFDH. TV Ruzicka F, JBC, 1977
- ATP + CoA + Pentadecanoic Acid <=> AMP + Diphosphate + Pentadecanoyl Coenzyme A in the cytosol. Fatty-Acid- Coenzyme A Ligase (EC 6.2.1.3), encoded by (ACSL1) or (ACSL3) or (ACSL4).
- H2O + Pentadecanoyl Coenzyme A => H+ + CoA + Pentadecanoic Acid in the cytosol. Palmitoyl Coenzyme A Hydrolase (EC 3.1.2.2), encoded by (ACOT2) or (ACOT7) or (ACOT4) or (LOC344967) or (BAAT) or (ACOT1) or (ACOT6).
- ATP + CoA + Margaric Acid <=> AMP + Diphosphate + Heptadecanoyl Coenzyme A in the cytosol. Fatty-Acid- Coenzyme A Ligase (EC 6.2.1.3), encoded by (ACSL1) or (ACSL3) or (ACSL4).
- H2O + Heptadecanoyl Coenzyme A => H+ + CoA + Margaric Acid in the cytosol. Palmitoyl Coenzyme A Hydrolase (EC 3.1.2.2), encoded by (ACOT2) or (ACOT7) or (ACOT4) or (LOC344967) or (BAAT) or (ACOT1) or (ACOT6).
- ATP + CoA + Gamma-Linolenate <=> AMP + Diphosphate + Gamma-Linolenoyl Coenzyme A in the cytosol. Fatty-Acid- Coenzyme A Ligase (EC 6.2.1.3), encoded by (ACSL1) or (ACSL3) or (ACSL4) or (ACSL6) or (ACSL5) or (ACSBG2).
- H+ + Gamma-Linolenoyl Coenzyme A + Malonyl Coenzyme A => CO2 + CoA + 3-Oxo-Dihomo-Gama-Linolenoyl Coenzyme A in the cytosol. RE3103 (EC 1.13.11.31), encoded by (ELOVL2) or (ELOVL5) or (ELOVL4) or (ELOVL6).
- H2O + Gamma-Linolenoyl Coenzyme A => H+ + CoA + Gamma-Linolenate in the cytosol. Palmitoyl Coenzyme A Hydrolase (EC 3.1.2.2), encoded by (ACOT2) or (ACOT7) or (ACOT4) or (LOC344967) or (BAAT) or (ACOT1) or (ACOT6).
- ATP + CoA + Stearidonic Acid C18:4, N-3 <=> AMP + Diphosphate + Stearidonoyl Coenzyme A in the cytosol. Fatty-Acid- Coenzyme A Ligase (EC 6.2.1.3), encoded by ACSL1.
- H+ + Stearidonoyl Coenzyme A + Malonyl Coenzyme A => CO2 + CoA + 3-Keto-Eicosa-8,11,14,17-All-Cis-Tetraenoyl Coenzyme A in the cytosol. RE3110 (EC 3.3.2.9), encoded by (ELOVL2) or (ELOVL5) or (ELOVL4) or (ELOVL6).
- H+ + NADPH + 3-Keto-Eicosa-8,11,14,17-All-Cis-Tetraenoyl Coenzyme A <=> NADP+ + 3(S)-Hydroxy-All-Cis-8,11,14,17-Eicosatetraenoyl Coenzyme A in the cytosol. RE3112 (EC 1.13.11.34), no gene assigned.
- 3(S)-Hydroxy-All-Cis-8,11,14,17-Eicosatetraenoyl Coenzyme A <=> H2O + Eicosa-2E,8Z,11Z,14Z,17Z-Pentaenoyl Coenzyme A in the cytosol. RE3113 (EC 1.2.1.36), no gene assigned.
- H+ + NADPH + Eicosa-2E,8Z,11Z,14Z,17Z-Pentaenoyl Coenzyme A <=> NADP+ + (8Z,11Z,14Z,17Z)-Eicosatetraenoyl Coenzyme A in the cytosol. RE3106 (EC 3.3.2.9), no gene assigned.
- ATP + CoA + Omega-3-Arachidonic Acid <=> AMP + Diphosphate + (8Z,11Z,14Z,17Z)-Eicosatetraenoyl Coenzyme A in the cytosol. Fatty-Acid- Coenzyme A Ligase (EC 6.2.1.3), encoded by ACSL1. rev version  so additional rxn doesn't need to be added to "unload" AA alternate to arachidonic acid (n-3 rather than n-6) NJ
- H+ + (8Z,11Z,14Z,17Z)-Eicosatetraenoyl Coenzyme A + Malonyl Coenzyme A => CO2 + CoA + 3-Oxo-Docosa-10,13,16,19-All-Cis-Tetraenoyl Coenzyme A in the cytosol. RE3170, encoded by (ELOVL2) or (ELOVL5) or (ELOVL4) or (ELOVL6).
- H+ + NADPH + 3-Oxo-Docosa-10,13,16,19-All-Cis-Tetraenoyl Coenzyme A <=> NADP+ + 3(S)-Hydroxy-Docosa-10,13,16,19-All-Cis-Tetraenoyl Coenzyme A in the cytosol. RE3171 (EC 1.3.3.6), no gene assigned.
- 3(S)-Hydroxy-Docosa-10,13,16,19-All-Cis-Tetraenoyl Coenzyme A <=> H2O + Trans,Cis,Cis,Cis,Cis-2,10,13,16,19-Docosapentaenoyl Coenzyme A in the cytosol. RE3172 (EC 6.2.1.3), no gene assigned.
- H+ + NADPH + Trans,Cis,Cis,Cis,Cis-2,10,13,16,19-Docosapentaenoyl Coenzyme A <=> NADP+ + 10Z,13Z,16Z,19Z-Docosatetraenoyl Coenzyme A in the cytosol. RE3169 (EC 4.2.1.17), no gene assigned.
- H+ + Malonyl Coenzyme A + 10Z,13Z,16Z,19Z-Docosatetraenoyl Coenzyme A => CO2 + CoA + 3-Oxo-Tetracosa-12,15,18,21-All-Cis-Tetraenoyl Coenzyme A in the cytosol. RE3174, encoded by (ELOVL2) or (ELOVL5) or (ELOVL4) or (ELOVL6).
- H2O + 10Z,13Z,16Z,19Z-Docosatetraenoyl Coenzyme A => H+ + CoA + 10Z,13Z,16Z,19Z-Docosatetraenoic Acid in the cytosol. Palmitoyl Coenzyme A Hydrolase (EC 3.1.2.2), encoded by (ACOT2) or (ACOT7) or (ACOT4) or (LOC344967) or (BAAT) or (ACOT1) or (ACOT6).
- H2O + (8Z,11Z,14Z,17Z)-Eicosatetraenoyl Coenzyme A => H+ + CoA + Omega-3-Arachidonic Acid in the cytosol. Palmitoyl Coenzyme A Hydrolase (EC 3.1.2.2), encoded by (ACOT2) or (ACOT7) or (ACOT4) or (LOC344967) or (BAAT) or (ACOT1) or (ACOT6).
- H2O + Stearidonoyl Coenzyme A => H+ + CoA + Stearidonic Acid C18:4, N-3 in the cytosol. Palmitoyl Coenzyme A Hydrolase (EC 3.1.2.2), encoded by (ACOT2) or (ACOT7) or (ACOT4) or (LOC344967) or (BAAT) or (ACOT1) or (ACOT6).
- 8 H+ + ATP + CoA + Stearidonic Acid C18:4, N-3 => AMP + Diphosphate + Stearoyl Coenzyme A (N-C18:0 Coenzyme A) in the cytosol. Long-Chain-Fatty-Acid---Coa Ligase (EC 6.2.1.3), encoded by (SLC27A2) or (ACSL1) or (ACSL3) or (ACSL4) or (ACSL6) or (ACSL5) or (ACSBG2).
- ATP + CoA + Arachidonate <=> AMP + Diphosphate + Arachidonoyl Coenzyme A in the cytosol. Fatty-Acid- Coenzyme A Ligase (EC 6.2.1.3), encoded by (ACSL1) or (ACSL3) or (ACSL4) or (ACSBG2). rev version  so additional rxn doesn't need to be added to "unload" AA NJ. Merged GPR from FACOAL204 and FACOAL204i - (May 2011) IT
- H+ + Arachidonoyl Coenzyme A + Malonyl Coenzyme A => CO2 + CoA + 3-Oxo-Docosa-7,10,13,16-All-Cis-Tetraenoyl Coenzyme A in the cytosol. RE3151 (EC 1.1.1.145), encoded by (ELOVL2) or (ELOVL5) or (ELOVL4) or (ELOVL6).
- H+ + NADPH + 3-Oxo-Docosa-7,10,13,16-All-Cis-Tetraenoyl Coenzyme A <=> NADP+ + 3(S)-Hydroxy-Docosa-7,10,13,16-All-Cis-Tetraenoyl Coenzyme A in the cytosol. RE3152 (EC 1.1.1.145), no gene assigned.
- 3(S)-Hydroxy-Docosa-7,10,13,16-All-Cis-Tetraenoyl Coenzyme A <=> H2O + 2E,7Z,10Z,13Z,16Z-Docosapentaenoyl Coenzyme A in the cytosol. RE3153, no gene assigned.
- H2O + Arachidonoyl Coenzyme A => H+ + CoA + Arachidonate in the cytosol. Palmitoyl Coenzyme A Hydrolase (EC 3.1.2.2), encoded by (ACOT2) or (ACOT7) or (ACOT4) or (LOC344967) or (BAAT) or (ACOT1) or (ACOT6).
- ATP + CoA + Timnodonic Acid C20:5, N-3 <=> AMP + Diphosphate + Eicosa-5,8,11,14,17-All-Cis-Pentaenoyl Coenzyme A in the cytosol. Fatty-Acid- Coenzyme A Ligase (EC 6.2.1.3), encoded by ACSL1.
- H+ + Eicosa-5,8,11,14,17-All-Cis-Pentaenoyl Coenzyme A + Malonyl Coenzyme A => CO2 + CoA + 3-Oxo-Docosa-7,10,13,16,19-All-Cis-Pentaenoyl Coenzyme A in the cytosol. RE3120, encoded by (ELOVL2) or (ELOVL5) or (ELOVL4) or (ELOVL6).
- H+ + NADPH + 3-Oxo-Docosa-7,10,13,16,19-All-Cis-Pentaenoyl Coenzyme A <=> NADP+ + 3(S)-Hydroxy-Docosa-7,10,13,16,19-All-Cis-Pentaenoyl Coenzyme A in the cytosol. RE3121 (EC 6.2.1.3), no gene assigned.
- 3(S)-Hydroxy-Docosa-7,10,13,16,19-All-Cis-Pentaenoyl Coenzyme A <=> H2O + 2-Trans-7,10,13,16,19-All-Cis-Docosahexaenoyl Coenzyme A in the cytosol. RE3122 (EC 6.2.1.24), no gene assigned.
- H+ + NADPH + 2-Trans-7,10,13,16,19-All-Cis-Docosahexaenoyl Coenzyme A <=> NADP+ + Docosa-7,10,13,16,19-All-Cis-Pentaenoyl Coenzyme A in the cytosol. RE3119, no gene assigned.
- ATP + CoA + Docosapentaenoic Acid <=> AMP + Diphosphate + Docosa-7,10,13,16,19-All-Cis-Pentaenoyl Coenzyme A in the cytosol. Fatty-Acid- Coenzyme A Ligase (EC 6.2.1.3), encoded by ACSL1.
- H+ + Docosa-7,10,13,16,19-All-Cis-Pentaenoyl Coenzyme A + Malonyl Coenzyme A => CO2 + CoA + 3-Oxo-All-Cis-6,9,12,15,18-Tetracosapentaenoyl Coenzyme A in the cytosol. RE3124 (EC 4.2.1.17), encoded by (ELOVL2) or (ELOVL5) or (ELOVL4) or (ELOVL6).
- H2O + Docosa-7,10,13,16,19-All-Cis-Pentaenoyl Coenzyme A => H+ + CoA + Docosapentaenoic Acid in the cytosol. Palmitoyl Coenzyme A Hydrolase (EC 3.1.2.2), encoded by (ACOT2) or (ACOT7) or (ACOT4) or (LOC344967) or (BAAT) or (ACOT1) or (ACOT6).
- H2O + Eicosa-5,8,11,14,17-All-Cis-Pentaenoyl Coenzyme A => H+ + CoA + Timnodonic Acid C20:5, N-3 in the cytosol. Palmitoyl Coenzyme A Hydrolase (EC 3.1.2.2), encoded by (ACOT2) or (ACOT7) or (ACOT4) or (LOC344967) or (BAAT) or (ACOT1) or (ACOT6).
- ATP + CoA + (4Z,7Z,10Z,13Z,16Z)-Docosa-4,7,10,13,16-Pentaenoic Acid <=> AMP + Diphosphate + (4Z,7Z,10Z,13Z,16Z)-Docosapentaenoyl Coenzyme A in the cytosol. Fatty-Acid- Coenzyme A Ligase (EC 6.2.1.3), encoded by ACSL1.
- H2O + (4Z,7Z,10Z,13Z,16Z)-Docosapentaenoyl Coenzyme A => H+ + CoA + (4Z,7Z,10Z,13Z,16Z)-Docosa-4,7,10,13,16-Pentaenoic Acid in the cytosol. Palmitoyl Coenzyme A Hydrolase (EC 3.1.2.2), encoded by (ACOT2) or (ACOT7) or (ACOT4) or (LOC344967) or (BAAT) or (ACOT1) or (ACOT6).
- ATP + CoA + Cervonic Acid, C22:6 N-3 <=> AMP + Diphosphate + Cervonyl Coenzyme A in the cytosol. Fatty-Acid- Coenzyme A Ligase (EC 6.2.1.3), encoded by ACSL1.
- H2O + Cervonyl Coenzyme A => H+ + CoA + Cervonic Acid, C22:6 N-3 in the cytosol. Palmitoyl Coenzyme A Hydrolase (EC 3.1.2.2), encoded by (ACOT2) or (ACOT7) or (ACOT4) or (LOC344967) or (BAAT) or (ACOT1) or (ACOT6).
- ATP + CoA + 9Z,12Z,15Z,18Z-Tetracosatetraenoic Acid <=> AMP + Diphosphate + (9Z,12Z,15Z,18Z)-Tetracosatetraenoyl Coenzyme A in the cytosol. Fatty-Acid- Coenzyme A Ligase (EC 6.2.1.3), encoded by ACSL1.
- H2O + (9Z,12Z,15Z,18Z)-Tetracosatetraenoyl Coenzyme A => H+ + CoA + 9Z,12Z,15Z,18Z-Tetracosatetraenoic Acid in the cytosol. Palmitoyl Coenzyme A Hydrolase (EC 3.1.2.2), encoded by (ACOT2) or (ACOT7) or (ACOT4) or (LOC344967) or (BAAT) or (ACOT1) or (ACOT6).
- ATP + CoA + 6Z,9Z,12Z,15Z,18Z-Tetracosapentaenoic Acid <=> AMP + Diphosphate + Tetracosa-6,9,12,15,18-All-Cis-Pentaenoyl Coenzyme A in the cytosol. Fatty-Acid- Coenzyme A Ligase (EC 6.2.1.3), encoded by ACSL1.
- H2O + Tetracosa-6,9,12,15,18-All-Cis-Pentaenoyl Coenzyme A => H+ + CoA + 6Z,9Z,12Z,15Z,18Z-Tetracosapentaenoic Acid in the cytosol. Palmitoyl Coenzyme A Hydrolase (EC 3.1.2.2), encoded by (ACOT2) or (ACOT7) or (ACOT4) or (LOC344967) or (BAAT) or (ACOT1) or (ACOT6).
- ATP + CoA + 9Z,12Z,15Z,18Z,21Z-Tetracosapentaenoic Acid <=> AMP + Diphosphate + (9Z,12Z,15Z,18Z,21Z)-Tetracosapentaenoyl Coenzyme A in the cytosol. Fatty-Acid- Coenzyme A Ligase (EC 6.2.1.3), encoded by ACSL1.
- H2O + (9Z,12Z,15Z,18Z,21Z)-Tetracosapentaenoyl Coenzyme A => H+ + CoA + 9Z,12Z,15Z,18Z,21Z-Tetracosapentaenoic Acid in the cytosol. Palmitoyl Coenzyme A Hydrolase (EC 3.1.2.2), encoded by (ACOT2) or (ACOT7) or (ACOT4) or (LOC344967) or (BAAT) or (ACOT1) or (ACOT6).
- ATP + CoA + 6Z,9Z,12Z,15Z,18Z,21Z-Tetracosahexaenoic Acid => AMP + Diphosphate + Tetracosa-6,9,12,15,18,21-All-Cis-Hexaenoyl Coenzyme A in the cytosol. Fatty-Acid- Coenzyme A Ligase (EC 6.2.1.3), encoded by ACSL1.
- H2O + Tetracosa-6,9,12,15,18,21-All-Cis-Hexaenoyl Coenzyme A => H+ + CoA + 6Z,9Z,12Z,15Z,18Z,21Z-Tetracosahexaenoic Acid in the cytosol. Palmitoyl Coenzyme A Hydrolase (EC 3.1.2.2), encoded by (ACOT2) or (ACOT7) or (ACOT4) or (LOC344967) or (BAAT) or (ACOT1) or (ACOT6).
- ATP + CoA + Cerotic Acid <=> AMP + Diphosphate + Hexacosanoyl Coenzyme A in the cytosol. Fatty-Acid- Coenzyme A Ligase (N-C26:0) (EC 6.2.1.3), encoded by ACSL1. cytoplasmic version -NJ
- H2O + Hexacosanoyl Coenzyme A => H+ + CoA + Cerotic Acid in the cytosol. Palmitoyl Coenzyme A Hydrolase (EC 3.1.2.2), encoded by (ACOT2) or (ACOT7) or (ACOT4) or (LOC344967) or (BAAT) or (ACOT1) or (ACOT6).
- 2-Hydroxyphytanoyl Coenzyme A => Formyl Coenzyme A + Pristanal in the peroxisome. 2-Hydroxyphytanoyl Coenzyme A Lyase (EC 3.6.3.10), encoded by HYAL6P. pristanal is the fatty aldehyde analog of pristanic acid Catalyzes a carbon-carbon cleavage reaction; cleaves a 2-hydroxy-3-methylacyl-CoA into formyl-CoA and a 2-methyl-branched fatty aldehyde. NJ
- H+ + Malonyl Coenzyme A => CO2 + Acetyl Coenzyme A in the cytosol. Malonyl Coenzyme A Decarboxylase Cytoplasmic (EC 4.1.1.9), encoded by MLYCD. KEGG R00233.
- ATP + Bicarbonate + Acetyl Coenzyme A => H+ + ADP + Orthophosphate + Malonyl Coenzyme A in the cytosol. Acetyl Coenzyme A Carboxylase (EC 6.4.1.2), encoded by ACACA. KEGG R00742.
- Oxygen + 2-Oxoglutarate + Phytanoyl Coenzyme A => CO2 + 2-Hydroxyphytanoyl Coenzyme A + Succinate in the peroxisome. Phytanoyl Coenzyme A Dioxygenase, Peroxisomal (EC 1.14.11.18), encoded by PHYH.
- H2O + 2-Hydroxyphytanoyl Coenzyme A + NADP+ => 2 H+ + Formyl Coenzyme A + NADPH + Pristanic Acid in the peroxisome. Fatty Acid Alpha Oxidation (2-Hydroxyphytanoyl Coenzyme A) (NADP), Peroxisomal, encoded by (ALDH3A2) and (HACL1). PMID 11356164.
- NAD+ + H2O + 2-Hydroxyphytanoyl Coenzyme A => 2 H+ + NADH + Formyl Coenzyme A + Pristanic Acid in the peroxisome. Fatty Acid Alpha Oxidation (2-Hydroxyphytanoyl Coenzyme A) (NAD), Peroxisomal, encoded by (ALDH3A2) and (HACL1). PMID 11356164.
- H2O + Phytanoyl Coenzyme A => H+ + CoA + Phytanate in the peroxisome. Peroxisomal Acyl Coenzyme A Thioesterase, encoded by ACOT2.
- CoA + ATP + Phytanate => AMP + Diphosphate + Phytanoyl Coenzyme A in the peroxisome. Fatty Acid Activation (C16Br), Peroxisomal, encoded by SLC27A2.
Boundary reactions, cytosol, both ways: Decenoyl Coenzyme A; Octenoyl Coenzyme A; Trans-Dodec-2-Enoyl Coenzyme A; Decadienoyl Coenzyme A; Octadecenoyl Coenzyme A; Tetradecadienoyl Coenzyme A; Tetradecenoyl Coenzyme A.
Boundary reactions, extracellular space, both ways: Decanoate (N-C10:0); Cis,Cis-11,14-Eicosadienoic Acid.

Subsystem: Fatty acid oxidation